modelPP_HSA (edkerk/pcSecYeastSpecies): Reactions with no subsystem (part 128 of 129)
Organism: Komagataella phaffii GS115
18092 reactions and 849 genes.

reaction | equation | compartment | EC | gene rule | PMID
r_PAS_chr3_0991_peptide_translation | 1282 H2O + 641 ATP + 641 GTP + 9 L-Tyrosyl-tRNA(Tyr) + 7 L-Alanyl-tRNA(Ala) + 16 L-Arginyl-tRNA(Arg) + 18 L-Asparaginyl-tRNA(Asn) + 13 L-Glutaminyl-tRNA(Gln) + 14 Glycyl-tRNA(Gly) + 7 L-Histidyl-tRNA(His) + 14 L-Isoleucyl-tRNA(Ile) + 33 L-Leucyl-tRNA(Leu) + 41 L-Lysine-tRNA (Lys) + 7 L-Methionyl-tRNA (Met) + 15 L-Phenylalanyl-tRNA(Phe) + 19 L-Prolyl-tRNA(Pro) + 24 L-Seryl-tRNA(Ser) + 12 L-Threonyl-tRNA(Thr) + L-Tryptophanyl-tRNA(Trp) + 27 L-Valyl-tRNA(Val) + 23 L-Aspartyl-tRNA(Asp) + 20 L-Glutamyl-tRNA(Glu) => 1282 H+ + 1282 Phosphate + 641 ADP + 641 GDP + 9 tRNA(Tyr) + 7 tRNA(Ala) + 16 tRNA(Arg) + 18 tRNA(Asn) + 13 tRNA(Gln) + 14 tRNA(Gly) + 7 tRNA(His) + 14 tRNA(Ile) + 33 tRNA(Leu) + 41 tRNA(Lys) + 7 tRNA(Met) + 15 tRNA(Phe) + 19 tRNA(Pro) + 24 tRNA(Ser) + 12 tRNA(Thr) + tRNA(Trp) + 27 tRNA(Val) + 23 tRNA(Asp) + 20 tRNA (Glu) + PAS_chr3_0991_peptide | cytoplasm | - | - | -
r_PAS_chr3_1036_peptide_translation | 2346 H2O + 1173 ATP + 1173 GTP + 14 L-Tyrosyl-tRNA(Tyr) + 28 L-Alanyl-tRNA(Ala) + 43 L-Arginyl-tRNA(Arg) + 37 L-Asparaginyl-tRNA(Asn) + 3 L-Cysteinyl-tRNA(Cys) + 19 L-Glutaminyl-tRNA(Gln) + 30 Glycyl-tRNA(Gly) + 10 L-Histidyl-tRNA(His) + 19 L-Isoleucyl-tRNA(Ile) + 46 L-Leucyl-tRNA(Leu) + 57 L-Lysine-tRNA (Lys) + 6 L-Methionyl-tRNA (Met) + 23 L-Phenylalanyl-tRNA(Phe) + 13 L-Prolyl-tRNA(Pro) + 66 L-Seryl-tRNA(Ser) + 27 L-Threonyl-tRNA(Thr) + 4 L-Tryptophanyl-tRNA(Trp) + 32 L-Valyl-tRNA(Val) + 68 L-Aspartyl-tRNA(Asp) + 41 L-Glutamyl-tRNA(Glu) => 2346 H+ + 2346 Phosphate + 1173 ADP + 1173 GDP + 14 tRNA(Tyr) + 28 tRNA(Ala) + 43 tRNA(Arg) + 37 tRNA(Asn) + 3 tRNA(Cys) + 19 tRNA(Gln) + 30 tRNA(Gly) + 10 tRNA(His) + 19 tRNA(Ile) + 46 tRNA(Leu) + 57 tRNA(Lys) + 6 tRNA(Met) + 23 tRNA(Phe) + 13 tRNA(Pro) + 66 tRNA(Ser) + 27 tRNA(Thr) + 4 tRNA(Trp) + 32 tRNA(Val) + 68 tRNA(Asp) + 41 tRNA (Glu) + PAS_chr3_1036_peptide | cytoplasm | - | - | -
r_PAS_chr3_1041_peptide_translation | 510 H2O + 255 ATP + 255 GTP + 2 L-Tyrosyl-tRNA(Tyr) + 13 L-Alanyl-tRNA(Ala) + 5 L-Arginyl-tRNA(Arg) + 7 L-Asparaginyl-tRNA(Asn) + 2 L-Cysteinyl-tRNA(Cys) + 7 L-Glutaminyl-tRNA(Gln) + 4 Glycyl-tRNA(Gly) + L-Histidyl-tRNA(His) + 11 L-Isoleucyl-tRNA(Ile) + 15 L-Leucyl-tRNA(Leu) + 8 L-Lysine-tRNA (Lys) + 3 L-Methionyl-tRNA (Met) + 3 L-Phenylalanyl-tRNA(Phe) + 8 L-Prolyl-tRNA(Pro) + 9 L-Seryl-tRNA(Ser) + 8 L-Threonyl-tRNA(Thr) + 9 L-Valyl-tRNA(Val) + 6 L-Aspartyl-tRNA(Asp) + 6 L-Glutamyl-tRNA(Glu) => 510 H+ + 510 Phosphate + 255 ADP + 255 GDP + 2 tRNA(Tyr) + 13 tRNA(Ala) + 5 tRNA(Arg) + 7 tRNA(Asn) + 2 tRNA(Cys) + 7 tRNA(Gln) + 4 tRNA(Gly) + tRNA(His) + 11 tRNA(Ile) + 15 tRNA(Leu) + 8 tRNA(Lys) + 3 tRNA(Met) + 3 tRNA(Phe) + 8 tRNA(Pro) + 9 tRNA(Ser) + 8 tRNA(Thr) + 9 tRNA(Val) + 6 tRNA(Asp) + 6 tRNA (Glu) + PAS_chr3_1041_peptide | cytoplasm | - | - | -
r_PAS_chr3_1057_peptide_translation | 534 H2O + 267 ATP + 267 GTP + 5 L-Tyrosyl-tRNA(Tyr) + 10 L-Alanyl-tRNA(Ala) + 14 L-Arginyl-tRNA(Arg) + 6 L-Asparaginyl-tRNA(Asn) + L-Cysteinyl-tRNA(Cys) + 5 L-Glutaminyl-tRNA(Gln) + 8 Glycyl-tRNA(Gly) + 7 L-Histidyl-tRNA(His) + 7 L-Isoleucyl-tRNA(Ile) + 9 L-Leucyl-tRNA(Leu) + 16 L-Lysine-tRNA (Lys) + 3 L-Methionyl-tRNA (Met) + 3 L-Phenylalanyl-tRNA(Phe) + 4 L-Prolyl-tRNA(Pro) + 9 L-Seryl-tRNA(Ser) + 6 L-Threonyl-tRNA(Thr) + L-Tryptophanyl-tRNA(Trp) + 9 L-Valyl-tRNA(Val) + 4 L-Aspartyl-tRNA(Asp) + 6 L-Glutamyl-tRNA(Glu) => 534 H+ + 534 Phosphate + 267 ADP + 267 GDP + 5 tRNA(Tyr) + 10 tRNA(Ala) + 14 tRNA(Arg) + 6 tRNA(Asn) + tRNA(Cys) + 5 tRNA(Gln) + 8 tRNA(Gly) + 7 tRNA(His) + 7 tRNA(Ile) + 9 tRNA(Leu) + 16 tRNA(Lys) + 3 tRNA(Met) + 3 tRNA(Phe) + 4 tRNA(Pro) + 9 tRNA(Ser) + 6 tRNA(Thr) + tRNA(Trp) + 9 tRNA(Val) + 4 tRNA(Asp) + 6 tRNA (Glu) + PAS_chr3_1057_peptide | cytoplasm | - | - | -
r_PAS_chr3_1069_peptide_translation | 1746 H2O + 873 ATP + 873 GTP + 17 L-Tyrosyl-tRNA(Tyr) + 27 L-Alanyl-tRNA(Ala) + 16 L-Arginyl-tRNA(Arg) + 21 L-Asparaginyl-tRNA(Asn) + 4 L-Cysteinyl-tRNA(Cys) + 22 L-Glutaminyl-tRNA(Gln) + 10 Glycyl-tRNA(Gly) + 6 L-Histidyl-tRNA(His) + 32 L-Isoleucyl-tRNA(Ile) + 63 L-Leucyl-tRNA(Leu) + 40 L-Lysine-tRNA (Lys) + 10 L-Methionyl-tRNA (Met) + 16 L-Phenylalanyl-tRNA(Phe) + 7 L-Prolyl-tRNA(Pro) + 47 L-Seryl-tRNA(Ser) + 13 L-Threonyl-tRNA(Thr) + 2 L-Tryptophanyl-tRNA(Trp) + 21 L-Valyl-tRNA(Val) + 26 L-Aspartyl-tRNA(Asp) + 36 L-Glutamyl-tRNA(Glu) => 1746 H+ + 1746 Phosphate + 873 ADP + 873 GDP + 17 tRNA(Tyr) + 27 tRNA(Ala) + 16 tRNA(Arg) + 21 tRNA(Asn) + 4 tRNA(Cys) + 22 tRNA(Gln) + 10 tRNA(Gly) + 6 tRNA(His) + 32 tRNA(Ile) + 63 tRNA(Leu) + 40 tRNA(Lys) + 10 tRNA(Met) + 16 tRNA(Phe) + 7 tRNA(Pro) + 47 tRNA(Ser) + 13 tRNA(Thr) + 2 tRNA(Trp) + 21 tRNA(Val) + 26 tRNA(Asp) + 36 tRNA (Glu) + PAS_chr3_1069_peptide | cytoplasm | - | - | -
r_PAS_chr3_1083_peptide_translation | 1074 H2O + 537 ATP + 537 GTP + 3 L-Tyrosyl-tRNA(Tyr) + 17 L-Alanyl-tRNA(Ala) + 13 L-Arginyl-tRNA(Arg) + 14 L-Asparaginyl-tRNA(Asn) + 10 L-Glutaminyl-tRNA(Gln) + 20 Glycyl-tRNA(Gly) + 10 L-Histidyl-tRNA(His) + 17 L-Isoleucyl-tRNA(Ile) + 26 L-Leucyl-tRNA(Leu) + 16 L-Lysine-tRNA (Lys) + 8 L-Methionyl-tRNA (Met) + 13 L-Phenylalanyl-tRNA(Phe) + 10 L-Prolyl-tRNA(Pro) + 20 L-Seryl-tRNA(Ser) + 14 L-Threonyl-tRNA(Thr) + 13 L-Valyl-tRNA(Val) + 22 L-Aspartyl-tRNA(Asp) + 22 L-Glutamyl-tRNA(Glu) => 1074 H+ + 1074 Phosphate + 537 ADP + 537 GDP + 3 tRNA(Tyr) + 17 tRNA(Ala) + 13 tRNA(Arg) + 14 tRNA(Asn) + 10 tRNA(Gln) + 20 tRNA(Gly) + 10 tRNA(His) + 17 tRNA(Ile) + 26 tRNA(Leu) + 16 tRNA(Lys) + 8 tRNA(Met) + 13 tRNA(Phe) + 10 tRNA(Pro) + 20 tRNA(Ser) + 14 tRNA(Thr) + 13 tRNA(Val) + 22 tRNA(Asp) + 22 tRNA (Glu) + PAS_chr3_1083_peptide | cytoplasm | - | - | -
r_PAS_chr3_1103_peptide_translation | 1022 H2O + 511 ATP + 511 GTP + 7 L-Tyrosyl-tRNA(Tyr) + 17 L-Alanyl-tRNA(Ala) + 27 L-Arginyl-tRNA(Arg) + 15 L-Asparaginyl-tRNA(Asn) + 10 L-Glutaminyl-tRNA(Gln) + 11 Glycyl-tRNA(Gly) + 4 L-Histidyl-tRNA(His) + 12 L-Isoleucyl-tRNA(Ile) + 15 L-Leucyl-tRNA(Leu) + 34 L-Lysine-tRNA (Lys) + 3 L-Methionyl-tRNA (Met) + 7 L-Phenylalanyl-tRNA(Phe) + 5 L-Prolyl-tRNA(Pro) + 16 L-Seryl-tRNA(Ser) + 12 L-Threonyl-tRNA(Thr) + L-Tryptophanyl-tRNA(Trp) + 12 L-Valyl-tRNA(Val) + 15 L-Aspartyl-tRNA(Asp) + 32 L-Glutamyl-tRNA(Glu) => 1022 H+ + 1022 Phosphate + 511 ADP + 511 GDP + 7 tRNA(Tyr) + 17 tRNA(Ala) + 27 tRNA(Arg) + 15 tRNA(Asn) + 10 tRNA(Gln) + 11 tRNA(Gly) + 4 tRNA(His) + 12 tRNA(Ile) + 15 tRNA(Leu) + 34 tRNA(Lys) + 3 tRNA(Met) + 7 tRNA(Phe) + 5 tRNA(Pro) + 16 tRNA(Ser) + 12 tRNA(Thr) + tRNA(Trp) + 12 tRNA(Val) + 15 tRNA(Asp) + 32 tRNA (Glu) + PAS_chr3_1103_peptide | cytoplasm | - | - | -
r_PAS_chr3_1118_peptide_translation | 2890 H2O + 1445 ATP + 1445 GTP + 20 L-Tyrosyl-tRNA(Tyr) + 33 L-Alanyl-tRNA(Ala) + 45 L-Arginyl-tRNA(Arg) + 34 L-Asparaginyl-tRNA(Asn) + 9 L-Cysteinyl-tRNA(Cys) + 31 L-Glutaminyl-tRNA(Gln) + 36 Glycyl-tRNA(Gly) + 16 L-Histidyl-tRNA(His) + 35 L-Isoleucyl-tRNA(Ile) + 86 L-Leucyl-tRNA(Leu) + 58 L-Lysine-tRNA (Lys) + 13 L-Methionyl-tRNA (Met) + 22 L-Phenylalanyl-tRNA(Phe) + 35 L-Prolyl-tRNA(Pro) + 56 L-Seryl-tRNA(Ser) + 50 L-Threonyl-tRNA(Thr) + 3 L-Tryptophanyl-tRNA(Trp) + 49 L-Valyl-tRNA(Val) + 44 L-Aspartyl-tRNA(Asp) + 47 L-Glutamyl-tRNA(Glu) => 2890 H+ + 2890 Phosphate + 1445 ADP + 1445 GDP + 20 tRNA(Tyr) + 33 tRNA(Ala) + 45 tRNA(Arg) + 34 tRNA(Asn) + 9 tRNA(Cys) + 31 tRNA(Gln) + 36 tRNA(Gly) + 16 tRNA(His) + 35 tRNA(Ile) + 86 tRNA(Leu) + 58 tRNA(Lys) + 13 tRNA(Met) + 22 tRNA(Phe) + 35 tRNA(Pro) + 56 tRNA(Ser) + 50 tRNA(Thr) + 3 tRNA(Trp) + 49 tRNA(Val) + 44 tRNA(Asp) + 47 tRNA (Glu) + PAS_chr3_1118_peptide | cytoplasm | - | - | -
r_PAS_chr3_1129_peptide_translation | 1026 H2O + 513 ATP + 513 GTP + 9 L-Tyrosyl-tRNA(Tyr) + 19 L-Alanyl-tRNA(Ala) + 11 L-Arginyl-tRNA(Arg) + 3 L-Asparaginyl-tRNA(Asn) + 3 L-Cysteinyl-tRNA(Cys) + 12 L-Glutaminyl-tRNA(Gln) + 20 Glycyl-tRNA(Gly) + 5 L-Histidyl-tRNA(His) + 14 L-Isoleucyl-tRNA(Ile) + 27 L-Leucyl-tRNA(Leu) + 14 L-Lysine-tRNA (Lys) + 7 L-Methionyl-tRNA (Met) + 8 L-Phenylalanyl-tRNA(Phe) + 6 L-Prolyl-tRNA(Pro) + 28 L-Seryl-tRNA(Ser) + 13 L-Threonyl-tRNA(Thr) + 15 L-Valyl-tRNA(Val) + 16 L-Aspartyl-tRNA(Asp) + 26 L-Glutamyl-tRNA(Glu) => 1026 H+ + 1026 Phosphate + 513 ADP + 513 GDP + 9 tRNA(Tyr) + 19 tRNA(Ala) + 11 tRNA(Arg) + 3 tRNA(Asn) + 3 tRNA(Cys) + 12 tRNA(Gln) + 20 tRNA(Gly) + 5 tRNA(His) + 14 tRNA(Ile) + 27 tRNA(Leu) + 14 tRNA(Lys) + 7 tRNA(Met) + 8 tRNA(Phe) + 6 tRNA(Pro) + 28 tRNA(Ser) + 13 tRNA(Thr) + 15 tRNA(Val) + 16 tRNA(Asp) + 26 tRNA (Glu) + PAS_chr3_1129_peptide | cytoplasm | - | - | -
r_PAS_chr3_1176_peptide_translation | 1698 H2O + 849 ATP + 849 GTP + 15 L-Tyrosyl-tRNA(Tyr) + 27 L-Alanyl-tRNA(Ala) + 20 L-Arginyl-tRNA(Arg) + 11 L-Asparaginyl-tRNA(Asn) + 24 L-Glutaminyl-tRNA(Gln) + 22 Glycyl-tRNA(Gly) + 2 L-Histidyl-tRNA(His) + 18 L-Isoleucyl-tRNA(Ile) + 34 L-Leucyl-tRNA(Leu) + 49 L-Lysine-tRNA (Lys) + 8 L-Methionyl-tRNA (Met) + 18 L-Phenylalanyl-tRNA(Phe) + 16 L-Prolyl-tRNA(Pro) + 32 L-Seryl-tRNA(Ser) + 7 L-Threonyl-tRNA(Thr) + 3 L-Tryptophanyl-tRNA(Trp) + 12 L-Valyl-tRNA(Val) + 56 L-Aspartyl-tRNA(Asp) + 50 L-Glutamyl-tRNA(Glu) => 1698 H+ + 1698 Phosphate + 849 ADP + 849 GDP + 15 tRNA(Tyr) + 27 tRNA(Ala) + 20 tRNA(Arg) + 11 tRNA(Asn) + 24 tRNA(Gln) + 22 tRNA(Gly) + 2 tRNA(His) + 18 tRNA(Ile) + 34 tRNA(Leu) + 49 tRNA(Lys) + 8 tRNA(Met) + 18 tRNA(Phe) + 16 tRNA(Pro) + 32 tRNA(Ser) + 7 tRNA(Thr) + 3 tRNA(Trp) + 12 tRNA(Val) + 56 tRNA(Asp) + 50 tRNA (Glu) + PAS_chr3_1176_peptide | cytoplasm | - | - | -
r_PAS_chr3_1200_peptide_translation | 582 H2O + 291 ATP + 291 GTP + L-Tyrosyl-tRNA(Tyr) + 14 L-Alanyl-tRNA(Ala) + 6 L-Arginyl-tRNA(Arg) + 3 L-Asparaginyl-tRNA(Asn) + 5 L-Cysteinyl-tRNA(Cys) + 5 L-Glutaminyl-tRNA(Gln) + 8 Glycyl-tRNA(Gly) + 2 L-Histidyl-tRNA(His) + 8 L-Isoleucyl-tRNA(Ile) + 15 L-Leucyl-tRNA(Leu) + 9 L-Lysine-tRNA (Lys) + 2 L-Methionyl-tRNA (Met) + L-Phenylalanyl-tRNA(Phe) + 2 L-Prolyl-tRNA(Pro) + 14 L-Seryl-tRNA(Ser) + 3 L-Threonyl-tRNA(Thr) + 2 L-Tryptophanyl-tRNA(Trp) + 18 L-Valyl-tRNA(Val) + 10 L-Aspartyl-tRNA(Asp) + 17 L-Glutamyl-tRNA(Glu) => 582 H+ + 582 Phosphate + 291 ADP + 291 GDP + tRNA(Tyr) + 14 tRNA(Ala) + 6 tRNA(Arg) + 3 tRNA(Asn) + 5 tRNA(Cys) + 5 tRNA(Gln) + 8 tRNA(Gly) + 2 tRNA(His) + 8 tRNA(Ile) + 15 tRNA(Leu) + 9 tRNA(Lys) + 2 tRNA(Met) + tRNA(Phe) + 2 tRNA(Pro) + 14 tRNA(Ser) + 3 tRNA(Thr) + 2 tRNA(Trp) + 18 tRNA(Val) + 10 tRNA(Asp) + 17 tRNA (Glu) + PAS_chr3_1200_peptide | cytoplasm | - | - | -
r_PAS_chr4_0030_peptide_translation | 2790 H2O + 1395 ATP + 1395 GTP + 13 L-Tyrosyl-tRNA(Tyr) + 36 L-Alanyl-tRNA(Ala) + 38 L-Arginyl-tRNA(Arg) + 24 L-Asparaginyl-tRNA(Asn) + 7 L-Cysteinyl-tRNA(Cys) + 19 L-Glutaminyl-tRNA(Gln) + 53 Glycyl-tRNA(Gly) + 19 L-Histidyl-tRNA(His) + 37 L-Isoleucyl-tRNA(Ile) + 71 L-Leucyl-tRNA(Leu) + 56 L-Lysine-tRNA (Lys) + 13 L-Methionyl-tRNA (Met) + 29 L-Phenylalanyl-tRNA(Phe) + 29 L-Prolyl-tRNA(Pro) + 58 L-Seryl-tRNA(Ser) + 60 L-Threonyl-tRNA(Thr) + 4 L-Tryptophanyl-tRNA(Trp) + 43 L-Valyl-tRNA(Val) + 42 L-Aspartyl-tRNA(Asp) + 46 L-Glutamyl-tRNA(Glu) => 2790 H+ + 2790 Phosphate + 1395 ADP + 1395 GDP + 13 tRNA(Tyr) + 36 tRNA(Ala) + 38 tRNA(Arg) + 24 tRNA(Asn) + 7 tRNA(Cys) + 19 tRNA(Gln) + 53 tRNA(Gly) + 19 tRNA(His) + 37 tRNA(Ile) + 71 tRNA(Leu) + 56 tRNA(Lys) + 13 tRNA(Met) + 29 tRNA(Phe) + 29 tRNA(Pro) + 58 tRNA(Ser) + 60 tRNA(Thr) + 4 tRNA(Trp) + 43 tRNA(Val) + 42 tRNA(Asp) + 46 tRNA (Glu) + PAS_chr4_0030_peptide | cytoplasm | - | - | -
r_PAS_chr4_0041_peptide_translation | 522 H2O + 261 ATP + 261 GTP + 9 L-Tyrosyl-tRNA(Tyr) + 5 L-Alanyl-tRNA(Ala) + 5 L-Arginyl-tRNA(Arg) + 6 L-Asparaginyl-tRNA(Asn) + 5 L-Glutaminyl-tRNA(Gln) + 7 Glycyl-tRNA(Gly) + 2 L-Histidyl-tRNA(His) + 12 L-Isoleucyl-tRNA(Ile) + 8 L-Leucyl-tRNA(Leu) + 13 L-Lysine-tRNA (Lys) + 2 L-Methionyl-tRNA (Met) + 7 L-Phenylalanyl-tRNA(Phe) + 4 L-Prolyl-tRNA(Pro) + 8 L-Seryl-tRNA(Ser) + 10 L-Threonyl-tRNA(Thr) + L-Tryptophanyl-tRNA(Trp) + 6 L-Valyl-tRNA(Val) + 8 L-Aspartyl-tRNA(Asp) + 12 L-Glutamyl-tRNA(Glu) => 522 H+ + 522 Phosphate + 261 ADP + 261 GDP + 9 tRNA(Tyr) + 5 tRNA(Ala) + 5 tRNA(Arg) + 6 tRNA(Asn) + 5 tRNA(Gln) + 7 tRNA(Gly) + 2 tRNA(His) + 12 tRNA(Ile) + 8 tRNA(Leu) + 13 tRNA(Lys) + 2 tRNA(Met) + 7 tRNA(Phe) + 4 tRNA(Pro) + 8 tRNA(Ser) + 10 tRNA(Thr) + tRNA(Trp) + 6 tRNA(Val) + 8 tRNA(Asp) + 12 tRNA (Glu) + PAS_chr4_0041_peptide | cytoplasm | - | - | -
r_PAS_chr4_0066_peptide_translation | 1006 H2O + 503 ATP + 503 GTP + 12 L-Tyrosyl-tRNA(Tyr) + 27 L-Alanyl-tRNA(Ala) + 13 L-Arginyl-tRNA(Arg) + 7 L-Asparaginyl-tRNA(Asn) + L-Cysteinyl-tRNA(Cys) + 9 L-Glutaminyl-tRNA(Gln) + 15 Glycyl-tRNA(Gly) + 2 L-Histidyl-tRNA(His) + 18 L-Isoleucyl-tRNA(Ile) + 19 L-Leucyl-tRNA(Leu) + 18 L-Lysine-tRNA (Lys) + 9 L-Methionyl-tRNA (Met) + 11 L-Phenylalanyl-tRNA(Phe) + 9 L-Prolyl-tRNA(Pro) + 20 L-Seryl-tRNA(Ser) + 12 L-Threonyl-tRNA(Thr) + L-Tryptophanyl-tRNA(Trp) + 15 L-Valyl-tRNA(Val) + 15 L-Aspartyl-tRNA(Asp) + 18 L-Glutamyl-tRNA(Glu) => 1006 H+ + 1006 Phosphate + 503 ADP + 503 GDP + 12 tRNA(Tyr) + 27 tRNA(Ala) + 13 tRNA(Arg) + 7 tRNA(Asn) + tRNA(Cys) + 9 tRNA(Gln) + 15 tRNA(Gly) + 2 tRNA(His) + 18 tRNA(Ile) + 19 tRNA(Leu) + 18 tRNA(Lys) + 9 tRNA(Met) + 11 tRNA(Phe) + 9 tRNA(Pro) + 20 tRNA(Ser) + 12 tRNA(Thr) + tRNA(Trp) + 15 tRNA(Val) + 15 tRNA(Asp) + 18 tRNA (Glu) + PAS_chr4_0066_peptide | cytoplasm | - | - | -
r_PAS_chr4_0082_peptide_translation | 1710 H2O + 855 ATP + 855 GTP + 7 L-Tyrosyl-tRNA(Tyr) + 27 L-Alanyl-tRNA(Ala) + 10 L-Arginyl-tRNA(Arg) + 20 L-Asparaginyl-tRNA(Asn) + 3 L-Cysteinyl-tRNA(Cys) + 16 L-Glutaminyl-tRNA(Gln) + 36 Glycyl-tRNA(Gly) + 9 L-Histidyl-tRNA(His) + 33 L-Isoleucyl-tRNA(Ile) + 32 L-Leucyl-tRNA(Leu) + 15 L-Lysine-tRNA (Lys) + 6 L-Methionyl-tRNA (Met) + 19 L-Phenylalanyl-tRNA(Phe) + 15 L-Prolyl-tRNA(Pro) + 32 L-Seryl-tRNA(Ser) + 33 L-Threonyl-tRNA(Thr) + 9 L-Tryptophanyl-tRNA(Trp) + 34 L-Valyl-tRNA(Val) + 36 L-Aspartyl-tRNA(Asp) + 35 L-Glutamyl-tRNA(Glu) => 1710 H+ + 1710 Phosphate + 855 ADP + 855 GDP + 7 tRNA(Tyr) + 27 tRNA(Ala) + 10 tRNA(Arg) + 20 tRNA(Asn) + 3 tRNA(Cys) + 16 tRNA(Gln) + 36 tRNA(Gly) + 9 tRNA(His) + 33 tRNA(Ile) + 32 tRNA(Leu) + 15 tRNA(Lys) + 6 tRNA(Met) + 19 tRNA(Phe) + 15 tRNA(Pro) + 32 tRNA(Ser) + 33 tRNA(Thr) + 9 tRNA(Trp) + 34 tRNA(Val) + 36 tRNA(Asp) + 35 tRNA (Glu) + PAS_chr4_0082_peptide | cytoplasm | - | - | -
r_PAS_chr4_0094_peptide_translation | 950 H2O + 475 ATP + 475 GTP + 6 L-Tyrosyl-tRNA(Tyr) + 20 L-Alanyl-tRNA(Ala) + 24 L-Arginyl-tRNA(Arg) + 7 L-Asparaginyl-tRNA(Asn) + 3 L-Cysteinyl-tRNA(Cys) + 13 L-Glutaminyl-tRNA(Gln) + 16 Glycyl-tRNA(Gly) + 4 L-Histidyl-tRNA(His) + 15 L-Isoleucyl-tRNA(Ile) + 17 L-Leucyl-tRNA(Leu) + 30 L-Lysine-tRNA (Lys) + 5 L-Methionyl-tRNA (Met) + 8 L-Phenylalanyl-tRNA(Phe) + 8 L-Prolyl-tRNA(Pro) + 9 L-Seryl-tRNA(Ser) + 8 L-Threonyl-tRNA(Thr) + 14 L-Valyl-tRNA(Val) + 11 L-Aspartyl-tRNA(Asp) + 19 L-Glutamyl-tRNA(Glu) => 950 H+ + 950 Phosphate + 475 ADP + 475 GDP + 6 tRNA(Tyr) + 20 tRNA(Ala) + 24 tRNA(Arg) + 7 tRNA(Asn) + 3 tRNA(Cys) + 13 tRNA(Gln) + 16 tRNA(Gly) + 4 tRNA(His) + 15 tRNA(Ile) + 17 tRNA(Leu) + 30 tRNA(Lys) + 5 tRNA(Met) + 8 tRNA(Phe) + 8 tRNA(Pro) + 9 tRNA(Ser) + 8 tRNA(Thr) + 14 tRNA(Val) + 11 tRNA(Asp) + 19 tRNA (Glu) + PAS_chr4_0094_peptide | cytoplasm | - | - | -
r_PAS_chr4_0105_peptide_translation | 2546 H2O + 1273 ATP + 1273 GTP + 20 L-Tyrosyl-tRNA(Tyr) + 42 L-Alanyl-tRNA(Ala) + 53 L-Arginyl-tRNA(Arg) + 28 L-Asparaginyl-tRNA(Asn) + 7 L-Cysteinyl-tRNA(Cys) + 23 L-Glutaminyl-tRNA(Gln) + 28 Glycyl-tRNA(Gly) + 15 L-Histidyl-tRNA(His) + 38 L-Isoleucyl-tRNA(Ile) + 54 L-Leucyl-tRNA(Leu) + 55 L-Lysine-tRNA (Lys) + 22 L-Methionyl-tRNA (Met) + 19 L-Phenylalanyl-tRNA(Phe) + 24 L-Prolyl-tRNA(Pro) + 41 L-Seryl-tRNA(Ser) + 31 L-Threonyl-tRNA(Thr) + 3 L-Tryptophanyl-tRNA(Trp) + 41 L-Valyl-tRNA(Val) + 49 L-Aspartyl-tRNA(Asp) + 43 L-Glutamyl-tRNA(Glu) => 2546 H+ + 2546 Phosphate + 1273 ADP + 1273 GDP + 20 tRNA(Tyr) + 42 tRNA(Ala) + 53 tRNA(Arg) + 28 tRNA(Asn) + 7 tRNA(Cys) + 23 tRNA(Gln) + 28 tRNA(Gly) + 15 tRNA(His) + 38 tRNA(Ile) + 54 tRNA(Leu) + 55 tRNA(Lys) + 22 tRNA(Met) + 19 tRNA(Phe) + 24 tRNA(Pro) + 41 tRNA(Ser) + 31 tRNA(Thr) + 3 tRNA(Trp) + 41 tRNA(Val) + 49 tRNA(Asp) + 43 tRNA (Glu) + PAS_chr4_0105_peptide | cytoplasm | - | - | -
r_PAS_chr4_0107_peptide_translation | 1022 H2O + 511 ATP + 511 GTP + 5 L-Tyrosyl-tRNA(Tyr) + 23 L-Alanyl-tRNA(Ala) + 24 L-Arginyl-tRNA(Arg) + 12 L-Asparaginyl-tRNA(Asn) + 8 L-Glutaminyl-tRNA(Gln) + 36 Glycyl-tRNA(Gly) + 8 L-Histidyl-tRNA(His) + 21 L-Isoleucyl-tRNA(Ile) + 16 L-Leucyl-tRNA(Leu) + 21 L-Lysine-tRNA (Lys) + 3 L-Methionyl-tRNA (Met) + 5 L-Phenylalanyl-tRNA(Phe) + 11 L-Prolyl-tRNA(Pro) + 13 L-Seryl-tRNA(Ser) + 14 L-Threonyl-tRNA(Thr) + L-Tryptophanyl-tRNA(Trp) + 17 L-Valyl-tRNA(Val) + 8 L-Aspartyl-tRNA(Asp) + 9 L-Glutamyl-tRNA(Glu) => 1022 H+ + 1022 Phosphate + 511 ADP + 511 GDP + 5 tRNA(Tyr) + 23 tRNA(Ala) + 24 tRNA(Arg) + 12 tRNA(Asn) + 8 tRNA(Gln) + 36 tRNA(Gly) + 8 tRNA(His) + 21 tRNA(Ile) + 16 tRNA(Leu) + 21 tRNA(Lys) + 3 tRNA(Met) + 5 tRNA(Phe) + 11 tRNA(Pro) + 13 tRNA(Ser) + 14 tRNA(Thr) + tRNA(Trp) + 17 tRNA(Val) + 8 tRNA(Asp) + 9 tRNA (Glu) + PAS_chr4_0107_peptide | cytoplasm | - | - | -
r_PAS_chr4_0131_peptide_translation | 674 H2O + 337 ATP + 337 GTP + 4 L-Tyrosyl-tRNA(Tyr) + 14 L-Alanyl-tRNA(Ala) + 10 L-Arginyl-tRNA(Arg) + 5 L-Asparaginyl-tRNA(Asn) + 4 L-Glutaminyl-tRNA(Gln) + 10 Glycyl-tRNA(Gly) + 4 L-Histidyl-tRNA(His) + 6 L-Isoleucyl-tRNA(Ile) + 20 L-Leucyl-tRNA(Leu) + 15 L-Lysine-tRNA (Lys) + 3 L-Methionyl-tRNA (Met) + 8 L-Phenylalanyl-tRNA(Phe) + 9 L-Prolyl-tRNA(Pro) + 11 L-Seryl-tRNA(Ser) + 7 L-Threonyl-tRNA(Thr) + 14 L-Valyl-tRNA(Val) + 11 L-Aspartyl-tRNA(Asp) + 13 L-Glutamyl-tRNA(Glu) => 674 H+ + 674 Phosphate + 337 ADP + 337 GDP + 4 tRNA(Tyr) + 14 tRNA(Ala) + 10 tRNA(Arg) + 5 tRNA(Asn) + 4 tRNA(Gln) + 10 tRNA(Gly) + 4 tRNA(His) + 6 tRNA(Ile) + 20 tRNA(Leu) + 15 tRNA(Lys) + 3 tRNA(Met) + 8 tRNA(Phe) + 9 tRNA(Pro) + 11 tRNA(Ser) + 7 tRNA(Thr) + 14 tRNA(Val) + 11 tRNA(Asp) + 13 tRNA (Glu) + PAS_chr4_0131_peptide | cytoplasm | - | - | -
r_PAS_chr4_0139_peptide_translation | 1558 H2O + 779 ATP + 779 GTP + 11 L-Tyrosyl-tRNA(Tyr) + 30 L-Alanyl-tRNA(Ala) + 30 L-Arginyl-tRNA(Arg) + 10 L-Asparaginyl-tRNA(Asn) + 2 L-Cysteinyl-tRNA(Cys) + 10 L-Glutaminyl-tRNA(Gln) + 29 Glycyl-tRNA(Gly) + 15 L-Histidyl-tRNA(His) + 18 L-Isoleucyl-tRNA(Ile) + 21 L-Leucyl-tRNA(Leu) + 41 L-Lysine-tRNA (Lys) + 7 L-Methionyl-tRNA (Met) + 15 L-Phenylalanyl-tRNA(Phe) + 16 L-Prolyl-tRNA(Pro) + 25 L-Seryl-tRNA(Ser) + 30 L-Threonyl-tRNA(Thr) + 7 L-Tryptophanyl-tRNA(Trp) + 36 L-Valyl-tRNA(Val) + 18 L-Aspartyl-tRNA(Asp) + 18 L-Glutamyl-tRNA(Glu) => 1558 H+ + 1558 Phosphate + 779 ADP + 779 GDP + 11 tRNA(Tyr) + 30 tRNA(Ala) + 30 tRNA(Arg) + 10 tRNA(Asn) + 2 tRNA(Cys) + 10 tRNA(Gln) + 29 tRNA(Gly) + 15 tRNA(His) + 18 tRNA(Ile) + 21 tRNA(Leu) + 41 tRNA(Lys) + 7 tRNA(Met) + 15 tRNA(Phe) + 16 tRNA(Pro) + 25 tRNA(Ser) + 30 tRNA(Thr) + 7 tRNA(Trp) + 36 tRNA(Val) + 18 tRNA(Asp) + 18 tRNA (Glu) + PAS_chr4_0139_peptide | cytoplasm | - | - | -
r_PAS_chr4_0180_peptide_translation | 474 H2O + 237 ATP + 237 GTP + 3 L-Tyrosyl-tRNA(Tyr) + 7 L-Alanyl-tRNA(Ala) + 10 L-Arginyl-tRNA(Arg) + 5 L-Asparaginyl-tRNA(Asn) + L-Glutaminyl-tRNA(Gln) + 6 Glycyl-tRNA(Gly) + 2 L-Histidyl-tRNA(His) + 5 L-Isoleucyl-tRNA(Ile) + 9 L-Leucyl-tRNA(Leu) + 15 L-Lysine-tRNA (Lys) + 5 L-Methionyl-tRNA (Met) + 5 L-Phenylalanyl-tRNA(Phe) + 5 L-Prolyl-tRNA(Pro) + 3 L-Seryl-tRNA(Ser) + 5 L-Threonyl-tRNA(Thr) + L-Tryptophanyl-tRNA(Trp) + 13 L-Valyl-tRNA(Val) + 7 L-Aspartyl-tRNA(Asp) + 11 L-Glutamyl-tRNA(Glu) => 474 H+ + 474 Phosphate + 237 ADP + 237 GDP + 3 tRNA(Tyr) + 7 tRNA(Ala) + 10 tRNA(Arg) + 5 tRNA(Asn) + tRNA(Gln) + 6 tRNA(Gly) + 2 tRNA(His) + 5 tRNA(Ile) + 9 tRNA(Leu) + 15 tRNA(Lys) + 5 tRNA(Met) + 5 tRNA(Phe) + 5 tRNA(Pro) + 3 tRNA(Ser) + 5 tRNA(Thr) + tRNA(Trp) + 13 tRNA(Val) + 7 tRNA(Asp) + 11 tRNA (Glu) + PAS_chr4_0180_peptide | cytoplasm | - | - | -
r_PAS_chr4_0185_peptide_translation | 1454 H2O + 727 ATP + 727 GTP + 6 L-Tyrosyl-tRNA(Tyr) + 29 L-Alanyl-tRNA(Ala) + 22 L-Arginyl-tRNA(Arg) + 13 L-Asparaginyl-tRNA(Asn) + 8 L-Glutaminyl-tRNA(Gln) + 39 Glycyl-tRNA(Gly) + 3 L-Histidyl-tRNA(His) + 7 L-Isoleucyl-tRNA(Ile) + 12 L-Leucyl-tRNA(Leu) + 31 L-Lysine-tRNA (Lys) + 6 L-Methionyl-tRNA (Met) + 14 L-Phenylalanyl-tRNA(Phe) + 13 L-Prolyl-tRNA(Pro) + 64 L-Seryl-tRNA(Ser) + 12 L-Threonyl-tRNA(Thr) + 2 L-Tryptophanyl-tRNA(Trp) + 14 L-Valyl-tRNA(Val) + 18 L-Aspartyl-tRNA(Asp) + 50 L-Glutamyl-tRNA(Glu) => 1454 H+ + 1454 Phosphate + 727 ADP + 727 GDP + 6 tRNA(Tyr) + 29 tRNA(Ala) + 22 tRNA(Arg) + 13 tRNA(Asn) + 8 tRNA(Gln) + 39 tRNA(Gly) + 3 tRNA(His) + 7 tRNA(Ile) + 12 tRNA(Leu) + 31 tRNA(Lys) + 6 tRNA(Met) + 14 tRNA(Phe) + 13 tRNA(Pro) + 64 tRNA(Ser) + 12 tRNA(Thr) + 2 tRNA(Trp) + 14 tRNA(Val) + 18 tRNA(Asp) + 50 tRNA (Glu) + PAS_chr4_0185_peptide | cytoplasm | - | - | -
r_PAS_chr4_0201_peptide_translation | 2154 H2O + 1077 ATP + 1077 GTP + 21 L-Tyrosyl-tRNA(Tyr) + 40 L-Alanyl-tRNA(Ala) + 41 L-Arginyl-tRNA(Arg) + 28 L-Asparaginyl-tRNA(Asn) + 7 L-Cysteinyl-tRNA(Cys) + 21 L-Glutaminyl-tRNA(Gln) + 73 Glycyl-tRNA(Gly) + 7 L-Histidyl-tRNA(His) + 28 L-Isoleucyl-tRNA(Ile) + 35 L-Leucyl-tRNA(Leu) + 28 L-Lysine-tRNA (Lys) + 14 L-Methionyl-tRNA (Met) + 19 L-Phenylalanyl-tRNA(Phe) + 25 L-Prolyl-tRNA(Pro) + 26 L-Seryl-tRNA(Ser) + 27 L-Threonyl-tRNA(Thr) + 6 L-Tryptophanyl-tRNA(Trp) + 31 L-Valyl-tRNA(Val) + 35 L-Aspartyl-tRNA(Asp) + 26 L-Glutamyl-tRNA(Glu) => 2154 H+ + 2154 Phosphate + 1077 ADP + 1077 GDP + 21 tRNA(Tyr) + 40 tRNA(Ala) + 41 tRNA(Arg) + 28 tRNA(Asn) + 7 tRNA(Cys) + 21 tRNA(Gln) + 73 tRNA(Gly) + 7 tRNA(His) + 28 tRNA(Ile) + 35 tRNA(Leu) + 28 tRNA(Lys) + 14 tRNA(Met) + 19 tRNA(Phe) + 25 tRNA(Pro) + 26 tRNA(Ser) + 27 tRNA(Thr) + 6 tRNA(Trp) + 31 tRNA(Val) + 35 tRNA(Asp) + 26 tRNA (Glu) + PAS_chr4_0201_peptide | cytoplasm | - | - | -
r_PAS_chr4_0208_peptide_translation | 802 H2O + 401 ATP + 401 GTP + 8 L-Tyrosyl-tRNA(Tyr) + 19 L-Alanyl-tRNA(Ala) + 19 L-Arginyl-tRNA(Arg) + 6 L-Asparaginyl-tRNA(Asn) + L-Cysteinyl-tRNA(Cys) + 5 L-Glutaminyl-tRNA(Gln) + 15 Glycyl-tRNA(Gly) + 5 L-Histidyl-tRNA(His) + 6 L-Isoleucyl-tRNA(Ile) + 17 L-Leucyl-tRNA(Leu) + 23 L-Lysine-tRNA (Lys) + 4 L-Methionyl-tRNA (Met) + 10 L-Phenylalanyl-tRNA(Phe) + 7 L-Prolyl-tRNA(Pro) + 10 L-Seryl-tRNA(Ser) + 8 L-Threonyl-tRNA(Thr) + L-Tryptophanyl-tRNA(Trp) + 16 L-Valyl-tRNA(Val) + 5 L-Aspartyl-tRNA(Asp) + 15 L-Glutamyl-tRNA(Glu) => 802 H+ + 802 Phosphate + 401 ADP + 401 GDP + 8 tRNA(Tyr) + 19 tRNA(Ala) + 19 tRNA(Arg) + 6 tRNA(Asn) + tRNA(Cys) + 5 tRNA(Gln) + 15 tRNA(Gly) + 5 tRNA(His) + 6 tRNA(Ile) + 17 tRNA(Leu) + 23 tRNA(Lys) + 4 tRNA(Met) + 10 tRNA(Phe) + 7 tRNA(Pro) + 10 tRNA(Ser) + 8 tRNA(Thr) + tRNA(Trp) + 16 tRNA(Val) + 5 tRNA(Asp) + 15 tRNA (Glu) + PAS_chr4_0208_peptide | cytoplasm | - | - | -
r_PAS_chr4_0211_peptide_translation | 758 H2O + 379 ATP + 379 GTP + 3 L-Tyrosyl-tRNA(Tyr) + 8 L-Alanyl-tRNA(Ala) + 10 L-Arginyl-tRNA(Arg) + 4 L-Asparaginyl-tRNA(Asn) + 8 L-Glutaminyl-tRNA(Gln) + 7 Glycyl-tRNA(Gly) + 3 L-Histidyl-tRNA(His) + 15 L-Isoleucyl-tRNA(Ile) + 20 L-Leucyl-tRNA(Leu) + 20 L-Lysine-tRNA (Lys) + 2 L-Methionyl-tRNA (Met) + 9 L-Phenylalanyl-tRNA(Phe) + 12 L-Prolyl-tRNA(Pro) + 12 L-Seryl-tRNA(Ser) + 11 L-Threonyl-tRNA(Thr) + 19 L-Valyl-tRNA(Val) + 10 L-Aspartyl-tRNA(Asp) + 16 L-Glutamyl-tRNA(Glu) => 758 H+ + 758 Phosphate + 379 ADP + 379 GDP + 3 tRNA(Tyr) + 8 tRNA(Ala) + 10 tRNA(Arg) + 4 tRNA(Asn) + 8 tRNA(Gln) + 7 tRNA(Gly) + 3 tRNA(His) + 15 tRNA(Ile) + 20 tRNA(Leu) + 20 tRNA(Lys) + 2 tRNA(Met) + 9 tRNA(Phe) + 12 tRNA(Pro) + 12 tRNA(Ser) + 11 tRNA(Thr) + 19 tRNA(Val) + 10 tRNA(Asp) + 16 tRNA (Glu) + PAS_chr4_0211_peptide | cytoplasm | - | - | -
r_PAS_chr4_0231_peptide_translation | 3070 H2O + 1535 ATP + 1535 GTP + 14 L-Tyrosyl-tRNA(Tyr) + 53 L-Alanyl-tRNA(Ala) + 38 L-Arginyl-tRNA(Arg) + 28 L-Asparaginyl-tRNA(Asn) + 6 L-Cysteinyl-tRNA(Cys) + 43 L-Glutaminyl-tRNA(Gln) + 36 Glycyl-tRNA(Gly) + 15 L-Histidyl-tRNA(His) + 46 L-Isoleucyl-tRNA(Ile) + 82 L-Leucyl-tRNA(Leu) + 83 L-Lysine-tRNA (Lys) + 15 L-Methionyl-tRNA (Met) + 29 L-Phenylalanyl-tRNA(Phe) + 28 L-Prolyl-tRNA(Pro) + 51 L-Seryl-tRNA(Ser) + 36 L-Threonyl-tRNA(Thr) + 4 L-Tryptophanyl-tRNA(Trp) + 31 L-Valyl-tRNA(Val) + 55 L-Aspartyl-tRNA(Asp) + 74 L-Glutamyl-tRNA(Glu) => 3070 H+ + 3070 Phosphate + 1535 ADP + 1535 GDP + 14 tRNA(Tyr) + 53 tRNA(Ala) + 38 tRNA(Arg) + 28 tRNA(Asn) + 6 tRNA(Cys) + 43 tRNA(Gln) + 36 tRNA(Gly) + 15 tRNA(His) + 46 tRNA(Ile) + 82 tRNA(Leu) + 83 tRNA(Lys) + 15 tRNA(Met) + 29 tRNA(Phe) + 28 tRNA(Pro) + 51 tRNA(Ser) + 36 tRNA(Thr) + 4 tRNA(Trp) + 31 tRNA(Val) + 55 tRNA(Asp) + 74 tRNA (Glu) + PAS_chr4_0231_peptide | cytoplasm | - | - | -
r_PAS_chr4_0246_peptide_translation | 1134 H2O + 567 ATP + 567 GTP + 6 L-Tyrosyl-tRNA(Tyr) + 18 L-Alanyl-tRNA(Ala) + 21 L-Arginyl-tRNA(Arg) + 9 L-Asparaginyl-tRNA(Asn) + 8 L-Glutaminyl-tRNA(Gln) + 23 Glycyl-tRNA(Gly) + 9 L-Histidyl-tRNA(His) + 18 L-Isoleucyl-tRNA(Ile) + 26 L-Leucyl-tRNA(Leu) + 25 L-Lysine-tRNA (Lys) + 6 L-Methionyl-tRNA (Met) + 11 L-Phenylalanyl-tRNA(Phe) + 13 L-Prolyl-tRNA(Pro) + 9 L-Seryl-tRNA(Ser) + 13 L-Threonyl-tRNA(Thr) + L-Tryptophanyl-tRNA(Trp) + 26 L-Valyl-tRNA(Val) + 20 L-Aspartyl-tRNA(Asp) + 21 L-Glutamyl-tRNA(Glu) => 1134 H+ + 1134 Phosphate + 567 ADP + 567 GDP + 6 tRNA(Tyr) + 18 tRNA(Ala) + 21 tRNA(Arg) + 9 tRNA(Asn) + 8 tRNA(Gln) + 23 tRNA(Gly) + 9 tRNA(His) + 18 tRNA(Ile) + 26 tRNA(Leu) + 25 tRNA(Lys) + 6 tRNA(Met) + 11 tRNA(Phe) + 13 tRNA(Pro) + 9 tRNA(Ser) + 13 tRNA(Thr) + tRNA(Trp) + 26 tRNA(Val) + 20 tRNA(Asp) + 21 tRNA (Glu) + PAS_chr4_0246_peptide | cytoplasm | - | - | -
r_PAS_chr4_0258_peptide_translation | 1338 H2O + 669 ATP + 669 GTP + 7 L-Tyrosyl-tRNA(Tyr) + 16 L-Alanyl-tRNA(Ala) + 9 L-Arginyl-tRNA(Arg) + 17 L-Asparaginyl-tRNA(Asn) + 2 L-Cysteinyl-tRNA(Cys) + 10 L-Glutaminyl-tRNA(Gln) + 12 Glycyl-tRNA(Gly) + 14 L-Histidyl-tRNA(His) + 25 L-Isoleucyl-tRNA(Ile) + 38 L-Leucyl-tRNA(Leu) + 39 L-Lysine-tRNA (Lys) + 7 L-Methionyl-tRNA (Met) + 12 L-Phenylalanyl-tRNA(Phe) + 15 L-Prolyl-tRNA(Pro) + 30 L-Seryl-tRNA(Ser) + 22 L-Threonyl-tRNA(Thr) + 2 L-Tryptophanyl-tRNA(Trp) + 21 L-Valyl-tRNA(Val) + 15 L-Aspartyl-tRNA(Asp) + 21 L-Glutamyl-tRNA(Glu) => 1338 H+ + 1338 Phosphate + 669 ADP + 669 GDP + 7 tRNA(Tyr) + 16 tRNA(Ala) + 9 tRNA(Arg) + 17 tRNA(Asn) + 2 tRNA(Cys) + 10 tRNA(Gln) + 12 tRNA(Gly) + 14 tRNA(His) + 25 tRNA(Ile) + 38 tRNA(Leu) + 39 tRNA(Lys) + 7 tRNA(Met) + 12 tRNA(Phe) + 15 tRNA(Pro) + 30 tRNA(Ser) + 22 tRNA(Thr) + 2 tRNA(Trp) + 21 tRNA(Val) + 15 tRNA(Asp) + 21 tRNA (Glu) + PAS_chr4_0258_peptide | cytoplasm | - | - | -
r_PAS_chr4_0267_peptide_translation | 514 H2O + 257 ATP + 257 GTP + 5 L-Tyrosyl-tRNA(Tyr) + 4 L-Alanyl-tRNA(Ala) + 12 L-Arginyl-tRNA(Arg) + 5 L-Asparaginyl-tRNA(Asn) + 6 L-Glutaminyl-tRNA(Gln) + 8 Glycyl-tRNA(Gly) + 2 L-Histidyl-tRNA(His) + 9 L-Isoleucyl-tRNA(Ile) + 8 L-Leucyl-tRNA(Leu) + 15 L-Lysine-tRNA (Lys) + 3 L-Methionyl-tRNA (Met) + L-Phenylalanyl-tRNA(Phe) + 5 L-Prolyl-tRNA(Pro) + 18 L-Seryl-tRNA(Ser) + 3 L-Threonyl-tRNA(Thr) + 12 L-Valyl-tRNA(Val) + 5 L-Aspartyl-tRNA(Asp) + 7 L-Glutamyl-tRNA(Glu) => 514 H+ + 514 Phosphate + 257 ADP + 257 GDP + 5 tRNA(Tyr) + 4 tRNA(Ala) + 12 tRNA(Arg) + 5 tRNA(Asn) + 6 tRNA(Gln) + 8 tRNA(Gly) + 2 tRNA(His) + 9 tRNA(Ile) + 8 tRNA(Leu) + 15 tRNA(Lys) + 3 tRNA(Met) + tRNA(Phe) + 5 tRNA(Pro) + 18 tRNA(Ser) + 3 tRNA(Thr) + 12 tRNA(Val) + 5 tRNA(Asp) + 7 tRNA (Glu) + PAS_chr4_0267_peptide | cytoplasm | - | - | -
r_PAS_chr4_0278_peptide_translation | 2090 H2O + 1045 ATP + 1045 GTP + 14 L-Tyrosyl-tRNA(Tyr) + 58 L-Alanyl-tRNA(Ala) + 21 L-Arginyl-tRNA(Arg) + 14 L-Asparaginyl-tRNA(Asn) + 14 L-Glutaminyl-tRNA(Gln) + 20 Glycyl-tRNA(Gly) + 7 L-Histidyl-tRNA(His) + 21 L-Isoleucyl-tRNA(Ile) + 56 L-Leucyl-tRNA(Leu) + 73 L-Lysine-tRNA (Lys) + 8 L-Methionyl-tRNA (Met) + 9 L-Phenylalanyl-tRNA(Phe) + 10 L-Prolyl-tRNA(Pro) + 41 L-Seryl-tRNA(Ser) + 27 L-Threonyl-tRNA(Thr) + 2 L-Tryptophanyl-tRNA(Trp) + 34 L-Valyl-tRNA(Val) + 40 L-Aspartyl-tRNA(Asp) + 53 L-Glutamyl-tRNA(Glu) => 2090 H+ + 2090 Phosphate + 1045 ADP + 1045 GDP + 14 tRNA(Tyr) + 58 tRNA(Ala) + 21 tRNA(Arg) + 14 tRNA(Asn) + 14 tRNA(Gln) + 20 tRNA(Gly) + 7 tRNA(His) + 21 tRNA(Ile) + 56 tRNA(Leu) + 73 tRNA(Lys) + 8 tRNA(Met) + 9 tRNA(Phe) + 10 tRNA(Pro) + 41 tRNA(Ser) + 27 tRNA(Thr) + 2 tRNA(Trp) + 34 tRNA(Val) + 40 tRNA(Asp) + 53 tRNA (Glu) + PAS_chr4_0278_peptide | cytoplasm | - | - | -
r_PAS_chr4_0292_peptide_translation | 546 H2O + 273 ATP + 273 GTP + 4 L-Tyrosyl-tRNA(Tyr) + 13 L-Alanyl-tRNA(Ala) + 13 L-Arginyl-tRNA(Arg) + 3 L-Asparaginyl-tRNA(Asn) + 7 L-Glutaminyl-tRNA(Gln) + 9 Glycyl-tRNA(Gly) + 3 L-Histidyl-tRNA(His) + 7 L-Isoleucyl-tRNA(Ile) + 7 L-Leucyl-tRNA(Leu) + 19 L-Lysine-tRNA (Lys) + 2 L-Methionyl-tRNA (Met) + 8 L-Phenylalanyl-tRNA(Phe) + 4 L-Prolyl-tRNA(Pro) + 8 L-Seryl-tRNA(Ser) + 5 L-Threonyl-tRNA(Thr) + 10 L-Valyl-tRNA(Val) + 7 L-Aspartyl-tRNA(Asp) + 7 L-Glutamyl-tRNA(Glu) => 546 H+ + 546 Phosphate + 273 ADP + 273 GDP + 4 tRNA(Tyr) + 13 tRNA(Ala) + 13 tRNA(Arg) + 3 tRNA(Asn) + 7 tRNA(Gln) + 9 tRNA(Gly) + 3 tRNA(His) + 7 tRNA(Ile) + 7 tRNA(Leu) + 19 tRNA(Lys) + 2 tRNA(Met) + 8 tRNA(Phe) + 4 tRNA(Pro) + 8 tRNA(Ser) + 5 tRNA(Thr) + 10 tRNA(Val) + 7 tRNA(Asp) + 7 tRNA (Glu) + PAS_chr4_0292_peptide | cytoplasm | - | - | -
r_PAS_chr4_0299_peptide_translation | 498 H2O + 249 ATP + 249 GTP + 2 L-Tyrosyl-tRNA(Tyr) + 7 L-Alanyl-tRNA(Ala) + 5 L-Arginyl-tRNA(Arg) + 8 L-Asparaginyl-tRNA(Asn) + 5 L-Glutaminyl-tRNA(Gln) + Glycyl-tRNA(Gly) + L-Histidyl-tRNA(His) + 4 L-Isoleucyl-tRNA(Ile) + 12 L-Leucyl-tRNA(Leu) + 14 L-Lysine-tRNA (Lys) + 3 L-Methionyl-tRNA (Met) + 5 L-Phenylalanyl-tRNA(Phe) + 3 L-Prolyl-tRNA(Pro) + 7 L-Seryl-tRNA(Ser) + 11 L-Threonyl-tRNA(Thr) + 3 L-Tryptophanyl-tRNA(Trp) + 4 L-Valyl-tRNA(Val) + 14 L-Aspartyl-tRNA(Asp) + 15 L-Glutamyl-tRNA(Glu) => 498 H+ + 498 Phosphate + 249 ADP + 249 GDP + 2 tRNA(Tyr) + 7 tRNA(Ala) + 5 tRNA(Arg) + 8 tRNA(Asn) + 5 tRNA(Gln) + tRNA(Gly) + tRNA(His) + 4 tRNA(Ile) + 12 tRNA(Leu) + 14 tRNA(Lys) + 3 tRNA(Met) + 5 tRNA(Phe) + 3 tRNA(Pro) + 7 tRNA(Ser) + 11 tRNA(Thr) + 3 tRNA(Trp) + 4 tRNA(Val) + 14 tRNA(Asp) + 15 tRNA (Glu) + PAS_chr4_0299_peptide | cytoplasm | - | - | -
r_PAS_chr4_0348_peptide_translation | 586 H2O + 293 ATP + 293 GTP + L-Tyrosyl-tRNA(Tyr) + 10 L-Alanyl-tRNA(Ala) + 12 L-Arginyl-tRNA(Arg) + 8 L-Asparaginyl-tRNA(Asn) + 2 L-Cysteinyl-tRNA(Cys) + 3 L-Glutaminyl-tRNA(Gln) + 16 Glycyl-tRNA(Gly) + 2 L-Histidyl-tRNA(His) + 6 L-Isoleucyl-tRNA(Ile) + 13 L-Leucyl-tRNA(Leu) + 21 L-Lysine-tRNA (Lys) + 2 L-Methionyl-tRNA (Met) + 6 L-Phenylalanyl-tRNA(Phe) + 6 L-Prolyl-tRNA(Pro) + 11 L-Seryl-tRNA(Ser) + 2 L-Threonyl-tRNA(Thr) + 2 L-Tryptophanyl-tRNA(Trp) + 13 L-Valyl-tRNA(Val) + 5 L-Aspartyl-tRNA(Asp) + 5 L-Glutamyl-tRNA(Glu) => 586 H+ + 586 Phosphate + 293 ADP + 293 GDP + tRNA(Tyr) + 10 tRNA(Ala) + 12 tRNA(Arg) + 8 tRNA(Asn) + 2 tRNA(Cys) + 3 tRNA(Gln) + 16 tRNA(Gly) + 2 tRNA(His) + 6 tRNA(Ile) + 13 tRNA(Leu) + 21 tRNA(Lys) + 2 tRNA(Met) + 6 tRNA(Phe) + 6 tRNA(Pro) + 11 tRNA(Ser) + 2 tRNA(Thr) + 2 tRNA(Trp) + 13 tRNA(Val) + 5 tRNA(Asp) + 5 tRNA (Glu) + PAS_chr4_0348_peptide | cytoplasm | - | - | -
r_PAS_chr4_0374_peptide_translation | 242 H2O + 121 ATP + 121 GTP + L-Tyrosyl-tRNA(Tyr) + 6 L-Alanyl-tRNA(Ala) + 6 L-Arginyl-tRNA(Arg) + 8 L-Asparaginyl-tRNA(Asn) + 2 L-Glutaminyl-tRNA(Gln) + 2 Glycyl-tRNA(Gly) + 3 L-Histidyl-tRNA(His) + 2 L-Isoleucyl-tRNA(Ile) + 3 L-Leucyl-tRNA(Leu) + 11 L-Lysine-tRNA (Lys) + 2 L-Methionyl-tRNA (Met) + 3 L-Phenylalanyl-tRNA(Phe) + L-Prolyl-tRNA(Pro) + 4 L-Seryl-tRNA(Ser) + 2 L-Threonyl-tRNA(Thr) + 2 L-Valyl-tRNA(Val) + 2 L-Aspartyl-tRNA(Asp) => 242 H+ + 242 Phosphate + 121 ADP + 121 GDP + tRNA(Tyr) + 6 tRNA(Ala) + 6 tRNA(Arg) + 8 tRNA(Asn) + 2 tRNA(Gln) + 2 tRNA(Gly) + 3 tRNA(His) + 2 tRNA(Ile) + 3 tRNA(Leu) + 11 tRNA(Lys) + 2 tRNA(Met) + 3 tRNA(Phe) + tRNA(Pro) + 4 tRNA(Ser) + 2 tRNA(Thr) + 2 tRNA(Val) + 2 tRNA(Asp) + PAS_chr4_0374_peptide | cytoplasm | - | - | -
r_PAS_chr4_0394_peptide_translation | 2398 H2O + 1199 ATP + 1199 GTP + 13 L-Tyrosyl-tRNA(Tyr) + 37 L-Alanyl-tRNA(Ala) + 34 L-Arginyl-tRNA(Arg) + 50 L-Asparaginyl-tRNA(Asn) + 3 L-Cysteinyl-tRNA(Cys) + 39 L-Glutaminyl-tRNA(Gln) + 29 Glycyl-tRNA(Gly) + 15 L-Histidyl-tRNA(His) + 30 L-Isoleucyl-tRNA(Ile) + 53 L-Leucyl-tRNA(Leu) + 23 L-Lysine-tRNA (Lys) + 15 L-Methionyl-tRNA (Met) + 31 L-Phenylalanyl-tRNA(Phe) + 32 L-Prolyl-tRNA(Pro) + 59 L-Seryl-tRNA(Ser) + 49 L-Threonyl-tRNA(Thr) + 7 L-Tryptophanyl-tRNA(Trp) + 33 L-Valyl-tRNA(Val) + 21 L-Aspartyl-tRNA(Asp) + 26 L-Glutamyl-tRNA(Glu) => 2398 H+ + 2398 Phosphate + 1199 ADP + 1199 GDP + 13 tRNA(Tyr) + 37 tRNA(Ala) + 34 tRNA(Arg) + 50 tRNA(Asn) + 3 tRNA(Cys) + 39 tRNA(Gln) + 29 tRNA(Gly) + 15 tRNA(His) + 30 tRNA(Ile) + 53 tRNA(Leu) + 23 tRNA(Lys) + 15 tRNA(Met) + 31 tRNA(Phe) + 32 tRNA(Pro) + 59 tRNA(Ser) + 49 tRNA(Thr) + 7 tRNA(Trp) + 33 tRNA(Val) + 21 tRNA(Asp) + 26 tRNA (Glu) + PAS_chr4_0394_peptide | cytoplasm | - | - | -
r_PAS_chr4_0402_peptide_translation | 1034 H2O + 517 ATP + 517 GTP + 14 L-Tyrosyl-tRNA(Tyr) + 10 L-Alanyl-tRNA(Ala) + 11 L-Arginyl-tRNA(Arg) + 9 L-Asparaginyl-tRNA(Asn) + 6 L-Cysteinyl-tRNA(Cys) + 12 L-Glutaminyl-tRNA(Gln) + 15 Glycyl-tRNA(Gly) + 6 L-Histidyl-tRNA(His) + 21 L-Isoleucyl-tRNA(Ile) + 23 L-Leucyl-tRNA(Leu) + 12 L-Lysine-tRNA (Lys) + 11 L-Methionyl-tRNA (Met) + 15 L-Phenylalanyl-tRNA(Phe) + 13 L-Prolyl-tRNA(Pro) + 19 L-Seryl-tRNA(Ser) + 11 L-Threonyl-tRNA(Thr) + 2 L-Tryptophanyl-tRNA(Trp) + 11 L-Valyl-tRNA(Val) + 13 L-Aspartyl-tRNA(Asp) + 24 L-Glutamyl-tRNA(Glu) => 1034 H+ + 1034 Phosphate + 517 ADP + 517 GDP + 14 tRNA(Tyr) + 10 tRNA(Ala) + 11 tRNA(Arg) + 9 tRNA(Asn) + 6 tRNA(Cys) + 12 tRNA(Gln) + 15 tRNA(Gly) + 6 tRNA(His) + 21 tRNA(Ile) + 23 tRNA(Leu) + 12 tRNA(Lys) + 11 tRNA(Met) + 15 tRNA(Phe) + 13 tRNA(Pro) + 19 tRNA(Ser) + 11 tRNA(Thr) + 2 tRNA(Trp) + 11 tRNA(Val) + 13 tRNA(Asp) + 24 tRNA (Glu) + PAS_chr4_0402_peptide | cytoplasm | - | - | -
r_PAS_chr4_0412_peptide_translation | 430 H2O + 215 ATP + 215 GTP + 2 L-Tyrosyl-tRNA(Tyr) + 22 L-Alanyl-tRNA(Ala) + 3 L-Asparaginyl-tRNA(Asn) + 6 Glycyl-tRNA(Gly) + 5 L-Isoleucyl-tRNA(Ile) + 11 L-Leucyl-tRNA(Leu) + 8 L-Lysine-tRNA (Lys) + 3 L-Methionyl-tRNA (Met) + 5 L-Phenylalanyl-tRNA(Phe) + L-Prolyl-tRNA(Pro) + 11 L-Seryl-tRNA(Ser) + 4 L-Threonyl-tRNA(Thr) + 2 L-Valyl-tRNA(Val) + 12 L-Aspartyl-tRNA(Asp) + 12 L-Glutamyl-tRNA(Glu) => 430 H+ + 430 Phosphate + 215 ADP + 215 GDP + 2 tRNA(Tyr) + 22 tRNA(Ala) + 3 tRNA(Asn) + 6 tRNA(Gly) + 5 tRNA(Ile) + 11 tRNA(Leu) + 8 tRNA(Lys) + 3 tRNA(Met) + 5 tRNA(Phe) + tRNA(Pro) + 11 tRNA(Ser) + 4 tRNA(Thr) + 2 tRNA(Val) + 12 tRNA(Asp) + 12 tRNA (Glu) + PAS_chr4_0412_peptide | cytoplasm | - | - | -
r_PAS_chr4_0413_peptide_translation | 794 H2O + 397 ATP + 397 GTP + 3 L-Tyrosyl-tRNA(Tyr) + 27 L-Alanyl-tRNA(Ala) + 22 L-Arginyl-tRNA(Arg) + 10 L-Asparaginyl-tRNA(Asn) + L-Cysteinyl-tRNA(Cys) + 9 L-Glutaminyl-tRNA(Gln) + 9 Glycyl-tRNA(Gly) + 4 L-Histidyl-tRNA(His) + 6 L-Isoleucyl-tRNA(Ile) + 15 L-Leucyl-tRNA(Leu) + 21 L-Lysine-tRNA (Lys) + 2 L-Methionyl-tRNA (Met) + 6 L-Phenylalanyl-tRNA(Phe) + 9 L-Prolyl-tRNA(Pro) + 8 L-Seryl-tRNA(Ser) + 7 L-Threonyl-tRNA(Thr) + L-Tryptophanyl-tRNA(Trp) + 18 L-Valyl-tRNA(Val) + 5 L-Aspartyl-tRNA(Asp) + 15 L-Glutamyl-tRNA(Glu) => 794 H+ + 794 Phosphate + 397 ADP + 397 GDP + 3 tRNA(Tyr) + 27 tRNA(Ala) + 22 tRNA(Arg) + 10 tRNA(Asn) + tRNA(Cys) + 9 tRNA(Gln) + 9 tRNA(Gly) + 4 tRNA(His) + 6 tRNA(Ile) + 15 tRNA(Leu) + 21 tRNA(Lys) + 2 tRNA(Met) + 6 tRNA(Phe) + 9 tRNA(Pro) + 8 tRNA(Ser) + 7 tRNA(Thr) + tRNA(Trp) + 18 tRNA(Val) + 5 tRNA(Asp) + 15 tRNA (Glu) + PAS_chr4_0413_peptide | cytoplasm | - | - | -
r_PAS_chr4_0414_peptide_translation | 594 H2O + 297 ATP + 297 GTP + 5 L-Tyrosyl-tRNA(Tyr) + 12 L-Alanyl-tRNA(Ala) + 10 L-Arginyl-tRNA(Arg) + 3 L-Asparaginyl-tRNA(Asn) + 10 L-Glutaminyl-tRNA(Gln) + 12 Glycyl-tRNA(Gly) + 3 L-Histidyl-tRNA(His) + 10 L-Isoleucyl-tRNA(Ile) + 12 L-Leucyl-tRNA(Leu) + 18 L-Lysine-tRNA (Lys) + 2 L-Methionyl-tRNA (Met) + 6 L-Phenylalanyl-tRNA(Phe) + 4 L-Prolyl-tRNA(Pro) + 11 L-Seryl-tRNA(Ser) + 7 L-Threonyl-tRNA(Thr) + 12 L-Valyl-tRNA(Val) + 5 L-Aspartyl-tRNA(Asp) + 6 L-Glutamyl-tRNA(Glu) => 594 H+ + 594 Phosphate + 297 ADP + 297 GDP + 5 tRNA(Tyr) + 12 tRNA(Ala) + 10 tRNA(Arg) + 3 tRNA(Asn) + 10 tRNA(Gln) + 12 tRNA(Gly) + 3 tRNA(His) + 10 tRNA(Ile) + 12 tRNA(Leu) + 18 tRNA(Lys) + 2 tRNA(Met) + 6 tRNA(Phe) + 4 tRNA(Pro) + 11 tRNA(Ser) + 7 tRNA(Thr) + 12 tRNA(Val) + 5 tRNA(Asp) + 6 tRNA (Glu) + PAS_chr4_0414_peptide | cytoplasm | - | - | -
r_PAS_chr4_0423_peptide_translation | 2082 H2O + 1041 ATP + 1041 GTP + 12 L-Tyrosyl-tRNA(Tyr) + 34 L-Alanyl-tRNA(Ala) + 37 L-Arginyl-tRNA(Arg) + 22 L-Asparaginyl-tRNA(Asn) + 6 L-Cysteinyl-tRNA(Cys) + 21 L-Glutaminyl-tRNA(Gln) + 28 Glycyl-tRNA(Gly) + 13 L-Histidyl-tRNA(His) + 30 L-Isoleucyl-tRNA(Ile) + 45 L-Leucyl-tRNA(Leu) + 53 L-Lysine-tRNA (Lys) + 6 L-Methionyl-tRNA (Met) + 16 L-Phenylalanyl-tRNA(Phe) + 21 L-Prolyl-tRNA(Pro) + 25 L-Seryl-tRNA(Ser) + 31 L-Threonyl-tRNA(Thr) + 7 L-Tryptophanyl-tRNA(Trp) + 34 L-Valyl-tRNA(Val) + 34 L-Aspartyl-tRNA(Asp) + 45 L-Glutamyl-tRNA(Glu) => 2082 H+ + 2082 Phosphate + 1041 ADP + 1041 GDP + 12 tRNA(Tyr) + 34 tRNA(Ala) + 37 tRNA(Arg) + 22 tRNA(Asn) + 6 tRNA(Cys) + 21 tRNA(Gln) + 28 tRNA(Gly) + 13 tRNA(His) + 30 tRNA(Ile) + 45 tRNA(Leu) + 53 tRNA(Lys) + 6 tRNA(Met) + 16 tRNA(Phe) + 21 tRNA(Pro) + 25 tRNA(Ser) + 31 tRNA(Thr) + 7 tRNA(Trp) + 34 tRNA(Val) + 34 tRNA(Asp) + 45 tRNA (Glu) + PAS_chr4_0423_peptide | cytoplasm | - | - | -